A KEGG organism pathway
Organism: Escherichia coli W (Prokaryotes > Bacteria > Enterobacteria > Escherichia)
Projected from a reference pathway through KEGG orthologs, so not all of it need apply to this organism.

Genes
  holE (ECW_m2015): DNA polymerase III, theta subunit [K02345; EC 2.7.7.7]
  dnaQ (ECW_m0212): DNA polymerase III, epsilon subunit [K02342; EC 2.7.7.7]
  dnaE (ECW_m0180): DNA polymerase III alpha subunit [K02337; EC 2.7.7.7]
  dnaX (ECW_m0542): DNA polymerase III/DNA elongation factor III, tau and gamma subunits [K02343; EC 2.7.7.7]
  holB (ECW_m1207): DNA polymerase III, delta prime subunit [K02341; EC 2.7.7.7]
  holA (ECW_m0694): DNA polymerase III, delta subunit [K02340; EC 2.7.7.7]
  holD (ECW_m4733): DNA polymerase III, psi subunit [K02344; EC 2.7.7.7]
  holC (ECW_m4619): DNA polymerase III, chi subunit [K02339; EC 2.7.7.7]
  dnaN (ECW_m4000): DNA polymerase III, beta subunit [K02338; EC 2.7.7.7]
  ECW_m2569: replication protein [K02314; EC 5.6.2.3]
  dnaB (ECW_m4417): replicative DNA helicase [K02314; EC 5.6.2.3]
  dnaG (ECW_m3333): DNA primase [K02316; EC 2.7.7.101]
  ssb (ECW_P1m0001): single-stranded DNA-binding protein [K03111]
  ECW_m2583: putative single-stranded DNA binding protein [K03111]
  ssb (ECW_m4424): single-stranded DNA-binding protein [K03111]
  rnhA (ECW_m0211): ribonuclease HI, degrades RNA of DNA-RNA hybrids [K03469; EC 3.1.26.4]
  rnhB (ECW_m0179): ribonuclease HII, degrades RNA of DNA-RNA hybrids [K03470; EC 3.1.26.4]
  polA (ECW_m4164): DNA polymerase I [K02335; EC 2.7.7.7]
  ligA (ECW_m2640): DNA ligase, NAD(+)-dependent [K01972; EC 6.5.1.2]
  ligB (ECW_m3923): DNA ligase, NAD(+)-dependent [K01972; EC 6.5.1.2]

The pathway described above: DNA replication - Escherichia coli W
KEGG pathway elw03030
Class: Genetic Information Processing > Replication and repair
